Gut microbiome atlas model msp_0360: Glycerolipid metabolism
Organism: [Clostridium] asparagiforme == lavalense (metagenomic species pangenome msp_0360)
9 reactions.
The model file names no subsystems; reactions are grouped by the subsystem or pathway that their identifiers have in BiGG, VMH, KEGG or MetaCyc, so a group may be only a fragment of its pathway.

1. Glycerol:NAD+ oxidoreductase (rxn00763), EC 1.1.1.1, 1.1.1.2, 1.1.1.21, 1.1.1.72
   NADH + H+ + D-Glyceraldehyde => NAD + Glycerol  (cytosol)

2. Glycerol:NADP+ oxidoreductase (rxn00765), EC 1.1.1.1, 1.1.1.2, 1.1.1.21, 1.1.1.72
   NADPH + H+ + D-Glyceraldehyde => NADP + Glycerol  (cytosol)

3. acyl-CoA:sn-glycerol-3-phosphate 1-O-acyltransferase (rxn05901), EC 2.3.1.15
   Glycerol-3-phosphate + Acyl-CoA => CoA + 1-Acyl-sn-glycerol 3-phosphate  (cytosol)

4. 1-acylglycerol-3-phosphate O-acyltransferase (rxn06140), EC 2.3.1.51
   1-Acyl-sn-glycerol 3-phosphate + Acyl-CoA => CoA + 1,2-diacyl-sn-glycerol 3-phosphate  (cytosol)

5. Phosphatidylglycerol:membrane-derived-oligosaccharide-D-glucose (rxn06850), EC 2.7.8.20
   Phosphatidylglycerol + Diglucosyl-diacylglycerol <=> 1,2-Diacyl-sn-glycerol + Glycerophosphoglycoglycerolipid  (cytosol)

6. ATP:1,2-diacylglycerol 3-phosphotransferase (rxn06139), EC 2.7.1.107
   ATP + 1,2-Diacyl-sn-glycerol => ADP + 1,2-diacyl-sn-glycerol 3-phosphate  (cytosol)

7. 1,2-Diacyl-sn-glycerol acylhydrolase (rxn06217), EC 3.1.1.3, 3.1.1.79
   H2O + 1,2-Diacyl-sn-glycerol => Carboxylic acid + H+ + Glyceride  (cytosol)

8. Glycerol-ester acylhydrolase (rxn00983), EC 3.1.1.23, 3.1.1.79
   H2O + Glyceride => Carboxylic acid + H+ + Glycerol  (cytosol)

9. Digalactosyl-diacylglycerol galactohydrolase (rxn11609), EC 3.2.1.22
   H2O + DGDG => Galactose + MGDG  (cytosol)